Lipopolysaccharide biosynthesis - Bacteroides fragilis BOB25
KEGG pathway bfb00540
Organism: Bacteroides fragilis BOB25 (Prokaryotes > Bacteria > Bacteroidota > Bacteroides)
Genes are placed on KEGG's reference pathway by orthology. The organism may not use every step.
Class: Metabolism > Glycan biosynthesis and metabolism

[KDO2-lipid A biosynthesis, Raetz pathway, LpxL-LpxM type (module M00060, partly present)]
1. UDP-N-acetyl-alpha-D-glucosamine => UDP-3-O-(3-hydroxytetradecanoyl)-N-acetylglucosamine. (3R)-3-Hydroxytetradecanoyl-[acyl-carrier protein] + UDP-N-acetyl-alpha-D-glucosamine <=> Acyl-carrier protein + UDP-3-O-(3-hydroxytetradecanoyl)-N-acetylglucosamine (R04567, EC 2.3.1.129). Catalysed by UDP-N-acetylglucosamine acyltransferase: VU15_03835.
2. UDP-3-O-(3-hydroxytetradecanoyl)-N-acetylglucosamine => UDP-3-O-(3-hydroxytetradecanoyl)-D-glucosamine. UDP-3-O-(3-hydroxytetradecanoyl)-N-acetylglucosamine + H2O <=> UDP-3-O-(3-hydroxytetradecanoyl)-D-glucosamine + Acetate (R04587, EC 3.5.1.108). Catalysed by UDP-3-O-[3-hydroxymyristoyl] N-acetylglucosamine deacetylase / 3-hydroxyacyl-[acyl-carrier-protein] dehydratase: VU15_03840.
3. UDP-3-O-(3-hydroxytetradecanoyl)-D-glucosamine => UDP-2,3-bis(3-hydroxytetradecanoyl)glucosamine. UDP-3-O-(3-hydroxytetradecanoyl)-D-glucosamine + (3R)-3-Hydroxytetradecanoyl-[acyl-carrier protein] <=> UDP-2,3-bis(3-hydroxytetradecanoyl)glucosamine + Acyl-carrier protein (R04550, EC 2.3.1.191). Catalysed by UDP-3-O-[3-hydroxymyristoyl] glucosamine N-acyltransferase: VU15_03845.
4. UDP-2,3-bis(3-hydroxytetradecanoyl)glucosamine => Lipid X. UDP-2,3-bis(3-hydroxytetradecanoyl)glucosamine + H2O <=> UMP + Lipid X (R04549, EC 3.6.1.54). Catalysed by UDP-2,3-diacylglucosamine hydrolase: VU15_01650.
5. UDP-2,3-bis(3-hydroxytetradecanoyl)glucosamine + Lipid X => Lipid A disaccharide. UDP-2,3-bis(3-hydroxytetradecanoyl)glucosamine + Lipid X <=> UDP + Lipid A disaccharide (R04606, EC 2.4.1.182). Catalysed by lipid-A-disaccharide synthase: VU15_03225.
6. Lipid A disaccharide => 2,3,2'3'-Tetrakis(3-hydroxytetradecanoyl)-D-glucosaminyl-1,6-beta-D-glucosamine 1,4'-bisphosphate. ATP + Lipid A disaccharide <=> ADP + 2,3,2'3'-Tetrakis(3-hydroxytetradecanoyl)-D-glucosaminyl-1,6-beta-D-glucosamine 1,4'-bisphosphate (R04657, EC 2.7.1.130). Catalysed by tetraacyldisaccharide 4'-kinase: VU15_15450.
7. 2,3,2'3'-Tetrakis(3-hydroxytetradecanoyl)-D-glucosaminyl-1,6-beta-D-glucosamine 1,4'-bisphosphate => 3-Deoxy-D-manno-octulosonyl-lipid IV(A). 2,3,2'3'-Tetrakis(3-hydroxytetradecanoyl)-D-glucosaminyl-1,6-beta-D-glucosamine 1,4'-bisphosphate + CMP-3-deoxy-D-manno-octulosonate <=> 3-Deoxy-D-manno-octulosonyl-lipid IV(A) + CMP (R04658, EC 2.4.99.12). Catalysed by 3-deoxy-D-manno-octulosonic-acid transferase: VU15_19405.
8. 3-Deoxy-D-manno-octulosonyl-lipid IV(A) => KDO2-lipid IVA. 3-Deoxy-D-manno-octulosonyl-lipid IV(A) + CMP-3-deoxy-D-manno-octulosonate <=> KDO2-lipid IVA + CMP (R05074, EC 2.4.99.13). Catalysed by 3-deoxy-D-manno-octulosonic-acid transferase: VU15_19405.
9. KDO2-lipid IVA => Lauroyl-KDO2-lipid IV(A). Dodecanoyl-[acyl-carrier protein] + KDO2-lipid IVA <=> Lauroyl-KDO2-lipid IV(A) + Acyl-carrier protein (R05146, EC 2.3.1.241). Catalysed by Kdo2-lipid IVA lauroyltransferase/acyltransferase: VU15_17225.
10. Lauroyl-KDO2-lipid IV(A) => KDO2-lipid A. Reaction R05075. No gene is listed for this step.

[Further reactions]
- Octadecanoyl-[acyl-carrier protein] + H. pylori KDO2-lipid IVA <=> Stearoyl-KDO2-lipid IVA + Acyl-carrier protein (R12193, EC 2.3.1.-). Catalysed by Kdo2-lipid IVA lauroyltransferase/acyltransferase: VU15_17225.
- 3-Deoxy-D-manno-octulosonyl-lipid IV(A) + CMP-3-deoxy-D-manno-octulosonate <=> Di[3-deoxy-D-manno-octulosonyl]-lipid IV(A) + CMP (R06285, EC 2.4.99.13). Catalysed by 3-deoxy-D-manno-octulosonic-acid transferase: VU15_19405.
